Glutathione metabolism - Staphylococcus xylosus C2a
KEGG pathway sxo00480
Organism: Staphylococcus xylosus C2a (Prokaryotes > Bacteria > Bacilli > Staphylococcus)
Derived from the reference map by orthology, which does not show that the pathway is active here.
Class: Metabolism > Metabolism of other amino acids

Reactions:
* 5-Oxoproline => L-Glutamate. ATP + 5-Oxoproline + 2 H2O <=> ADP + Orthophosphate + L-Glutamate (R00251, EC 3.5.2.9). Catalysed by 5-oxoprolinase (ATP-hydrolysing) subunit A: SXYL_01255.
* Glutathione => Glutathione disulfide. Hydrogen peroxide + 2 Glutathione <=> Glutathione disulfide + 2 H2O (R00274, EC 1.11.1.9). Catalysed by glutathione peroxidase: bsaA (SXYL_01572).
* Glutathione => Cys-Gly + L-Glutamate. Glutathione + H2O <=> Cys-Gly + L-Glutamate (R00494, EC 3.4.19.13). Catalysed by gamma-glutamyltranspeptidase / glutathione hydrolase: SXYL_00383.
* Cys-Gly => Glycine + L-Cysteine. Cys-Gly + H2O <=> L-Cysteine + Glycine (R00899, EC 3.4.11.1). Catalysed by leucyl aminopeptidase: ampA (SXYL_01980).
* Glutathione + L-Amino acid => (5-L-Glutamyl)-L-amino acid + Cys-Gly. Glutathione + L-Amino acid <=> Cys-Gly + (5-L-Glutamyl)-L-amino acid (R01262, EC 2.3.2.2). Catalysed by gamma-glutamyltranspeptidase / glutathione hydrolase: SXYL_00383.
* R-S-Glutathione => R-S-Cysteinylglycine + L-Glutamate. R-S-Glutathione + H2O <=> R-S-Cysteinylglycine + L-Glutamate (R03916, EC 2.3.2.2). Catalysed by gamma-glutamyltranspeptidase / glutathione hydrolase: SXYL_00383.
* R-S-Cysteinylglycine => S-Substituted L-cysteine + Glycine. R-S-Cysteinylglycine + H2O <=> S-Substituted L-cysteine + Glycine (R04951, EC 3.4.11.1). Catalysed by leucyl aminopeptidase: ampA.
* NADP+ => NADPH. Isocitrate + NADP+ <=> 2-Oxoglutarate + CO2 + NADPH + H+ (R00267, EC 1.1.1.42). Catalysed by isocitrate dehydrogenase: icd (SXYL_01173).
* NADP+ => NADPH. 6-Phospho-D-gluconate + NADP+ <=> D-Ribulose 5-phosphate + CO2 + NADPH + H+ (R01528, EC 1.1.1.44). Catalysed by 6-phosphogluconate dehydrogenase: gndA (SXYL_01349).
* NADP+ => NADPH. beta-D-Glucose 6-phosphate + NADP+ <=> D-Glucono-1,5-lactone 6-phosphate + NADPH + H+ (R02736, EC 1.1.1.363, 1.1.1.49). Catalysed by glucose-6-phosphate 1-dehydrogenase: zwf (SXYL_01353).
